AGORA 1.03 Eubacterium dolichum DSM 3991: Glycine, serine, alanine, and threonine metabolism
Organism: Eubacterium dolichum DSM 3991
13 reactions and 14 genes.

1. L-2-amino-3-oxobutanoate decarboxylation (spontaneous) (AOBUTDs), EC 1.1.1.381
   L-2-amino-3-oxobutanoic acid + proton → ammonioacetone + carbon dioxide  (cytosol)

2. aspartate kinase, irreversible (ASPKi)
   L-aspartate(1-) + ATP → 4-Phospho-L-aspartate + ADP  (cytosol)
   Genes: 428127.7.peg.2061 or 428127.7.peg.476

3. aspartate-semialdehyde dehydrogenase (ASAD), EC 1.2.1.11
   L-Aspartate 4-semialdehyde + Nicotinamide adenine dinucleotide phosphate + hydrogenphosphate ⇌ 4-Phospho-L-aspartate + proton + Nicotinamide adenine dinucleotide phosphate - reduced  (cytosol)
   Genes: 428127.7.peg.2060

4. homoserine dehydrogenase (NADH) (HSDx)
   L-homoserine + Nicotinamide adenine dinucleotide ⇌ L-Aspartate 4-semialdehyde + proton + Nicotinamide adenine dinucleotide - reduced  (cytosol)
   Genes: 428127.7.peg.2062

5. homoserine dehydrogenase (NADPH) (HSDy), EC 1.1.1.3
   L-homoserine + Nicotinamide adenine dinucleotide phosphate ⇌ L-Aspartate 4-semialdehyde + proton + Nicotinamide adenine dinucleotide phosphate - reduced  (cytosol)
   Genes: 428127.7.peg.2062

6. homoserine kinase (HSK), EC 2.7.1.39
   ATP + L-homoserine → ADP + proton + O-phosphonato-L-homoserine(2-)  (cytosol)
   Genes: 428127.7.peg.2064 or 428127.7.peg.662

7. Threonine Synthase (THRS), EC 4.2.3.1
   Water + O-phosphonato-L-homoserine(2-) → hydrogenphosphate + L-threonine  (cytosol)
   Genes: 428127.7.peg.2063

8. Threonine aldolase (THRAi)
   L-threonine → acetaldehyde + Glycine  (cytosol)
   Genes: 428127.7.peg.1753

9. Glycine Hydroxymethyltransferase, Reversible (GHMT2r), EC 2.1.2.1
   L-serine + 5,6,7,8-Tetrahydrofolate ⇌ Glycine + Water + 5,10-Methylenetetrahydrofolate  (cytosol)
   Genes: 428127.7.peg.760

10. L-Threonine Deaminase (THRD_L), EC 4.3.1.19
   L-threonine → 2-Oxobutanoate + Ammonium  (cytosol)
   Genes: 428127.7.peg.1265

11. 3-Phospho-D-glycerateNAD+ 2-oxidoreductase (PGCDr)
   3-Phospho-D-glycerate + Nicotinamide adenine dinucleotide ⇌ 3-phosphonatooxypyruvate(3-) + proton + Nicotinamide adenine dinucleotide - reduced  (cytosol)
   Genes: 428127.7.peg.243 or 428127.7.peg.347 or 428127.7.peg.693

12. Phosphoserine Transaminase (PSERT), EC 2.6.1.52
   3-phosphonatooxypyruvate(3-) + L-glutamate(1-) → 2-Oxoglutarate + O-Phospho-L-serine  (cytosol)
   Genes: 428127.7.peg.242

13. Phosphoserine Phosphatase (L-Serine) (PSP_L), EC 3.1.3.3
   Water + O-Phospho-L-serine → hydrogenphosphate + L-serine  (cytosol)